AGORA2 Escherichia coli IAI39: Nucleotide sugar metabolism
Organism: Escherichia coli IAI39
5 reactions and 18 genes.

- D-Glucose 1-phosphate + GTP + proton → GDP-glucose + Diphosphate in the cytosol. GTP:alpha-D-glucose-1-phosphate guanylyltransferase, encoded by YP_002409346.1 or YP_002408192.1 or ECIAI39_3436 or ECIAI39_2229.
- CDP-3,6-dideoxy-D-glucose ⇌ CDP-3,6-dideoxy-D-mannose in the cytosol. CDP-3,6-dideoxy-D-glucose 2-epimerase, encoded by ECIAI39_3441 or ECIAI39_3001 or YP_002409351.1.
- dTTP + D-Glucose 1-phosphate + proton → dTDP-glucose(2-) + Diphosphate in the cytosol. Glucose-1-Phosphate Thymidylyltransferase (EC 2.7.7.24), encoded by ECIAI39_0319 or YP_002406998.1 or ECIAI39_1043 or ECIAI39_0976 or YP_002408926.1 or ECIAI39_2998.
- dTDP-glucose(2-) → dTDP-4-dehydro-6-deoxy-alpha-D-glucose(2-) + Water in the cytosol. DTDPglucose 4, 6-Dehydratase (EC 4.2.1.46), encoded by ECIAI39_2999 or ECIAI39_0974 or YP_002408927.1.
- ATP + alpha-D-Ribose 5-phosphate ⇌ ADP + proton + D-Ribose 1,5-bisphosphate in the cytosol. ATP:D-ribose-5-phosphate 1-phosphotransferase, encoded by ECIAI39_1573 or YP_002407573.1.

Genes: YP_002409346.1, YP_002408192.1, ECIAI39_3436, ECIAI39_2229, ECIAI39_3441, ECIAI39_3001, YP_002409351.1, ECIAI39_0319, YP_002406998.1, ECIAI39_1043, ECIAI39_0976, YP_002408926.1, ECIAI39_2998, ECIAI39_1573, YP_002407573.1, ECIAI39_2999, ECIAI39_0974, YP_002408927.1